Lactobacillus aviarius strain UMNLAv1 (Tjmoutinho/Lactobacillus): Arginine and proline metabolism
Organism: Ligilactobacillus aviarius
7 reactions and 5 genes.
The model file names no subsystems; reactions are grouped by the subsystem or pathway that their identifiers have in BiGG, VMH, KEGG or MetaCyc, so a group may be only a fragment of its pathway.

- L-Glutamate5-semialdehyde => H2O + H+ + 1-Pyrroline-5-carboxylate in the cytosol. L-glutamate 5-semialdehyde dehydratase (spontaneous), no gene assigned.
- H2O + L-Arginine => NH3 + Citrulline in the cytosol. L-Arginine iminohydrolase (EC 3.5.3.6), encoded by 1606__SBML_DOT5SBML_DOT__peg_._1024 or 1606__SBML_DOT5SBML_DOT__peg_._1024.
- H2O + 4-Guanidinobutanoate <=> Urea + GABA in the cytosol. 4-Guanidinobutanoate amidinohydrolase (EC 3.5.3.7), encoded by 1606__SBML_DOT5SBML_DOT__peg_._1150.
- H2O + N-Acetylornithine <=> Acetate + Ornithine in the cytosol. N2-Acetyl-L-ornithine amidohydrolase (EC 3.5.1.14, 3.5.1.16), encoded by 1606__SBML_DOT5SBML_DOT__peg_._779.
- Ornithine + H+ => CO2 + Putrescine in the cytosol. L-ornithine carboxy-lyase (putrescine-forming) (EC 4.1.1.17), encoded by 1606__SBML_DOT5SBML_DOT__peg_._1124.
- Ornithine + Carbamoylphosphate => Phosphate + H+ + Citrulline in the cytosol. Carbamoyl-phosphate:L-ornithine carbamoyltransferase (EC 2.1.3.3), encoded by 1606__SBML_DOT5SBML_DOT__peg_._1025.
- 2 H2O + 2 H+ + N2-Succinyl-L-arginine => CO2 + 2 NH3 + N2-Succinyl-L-ornithine in the cytosol. N2-succinyl-L-arginine iminohydrolase (decarboxylating) (EC 2.6.1.69, 3.5.3.23), encoded by 1606__SBML_DOT5SBML_DOT__peg_._1024.